Skeletal Muscle ['T1(81405)'] (ACabbia/tissueModels-distance): Transport, Golgi Apparatus
Organism: an organism or community that the file does not name
24 reactions and 6 genes.
The model file names no subsystems; reactions are grouped by the subsystem or pathway that their identifiers have in BiGG, VMH, KEGG or MetaCyc, so a group may be only a fragment of its pathway.

1. ceramide transport protein
   N-acylsphingosine [cytoplasm] <=> N-acylsphingosine [Golgi apparatus]
   Genes: HGNC:2205

2. ceramide transport protein
   D-glucosyl-N-acylsphingosine [cytoplasm] <=> D-glucosyl-N-acylsphingosine [Golgi apparatus]
   Genes: HGNC:2205

3. choline phosphate intracellular transport
   choline phosphate(1-) [cytoplasm] <=> choline phosphate(1-) [Golgi apparatus]

4. CMP-Sia Golgi transport via CMP antiport
   CMP(2-) [Golgi apparatus] + CMP-N-acetyl-beta-neuraminate(2-) [cytoplasm] <=> CMP(2-) [cytoplasm] + CMP-N-acetyl-beta-neuraminate(2-) [Golgi apparatus]
   Genes: HGNC:11021

5. F1alpha transport (from golgi to lysosome)
   F1alpha [Golgi apparatus] <=> F1alpha [lysosome]

6. blood group intracellular transport
   Lea glycolipid [Golgi apparatus] <=> Lea glycolipid [cytoplasm]

7. blood group intracellular transport
   alpha-Neu5Ac-(2->3)-beta-D-Gal (1->4)-[alpha-L-Fuc-(1->3)]-beta-D-GlcNAc-(1->3)-beta-D-Gal-(1->4)-beta-D-Glc-(1<->1')-Cer [Golgi apparatus] <=> alpha-Neu5Ac-(2->3)-beta-D-Gal (1->4)-[alpha-L-Fuc-(1->3)]-beta-D-GlcNAc-(1->3)-beta-D-Gal-(1->4)-beta-D-Glc-(1<->1')-Cer [cytoplasm]

8. blood group intracellular transport
   Lacto-N-fucopentaosyl III ceramide [Golgi apparatus] <=> Lacto-N-fucopentaosyl III ceramide [cytoplasm]

9. galgluside hs intracellular transport
   beta-D-galactosyl-(1->4)-beta-D-glucosyl-(1<->1)-N-acylsphingosine [cytoplasm] <=> beta-D-galactosyl-(1->4)-beta-D-glucosyl-(1<->1)-N-acylsphingosine [Golgi apparatus]

10. GDP intracellular transport
   GDP(3-) [cytoplasm] <=> GDP(3-) [Golgi apparatus]

11. gt1a hs intracellular transport
   alpha-Neu5Ac-(2->8)-alpha-Neu5Ac-(2->3)-beta-Gal-(1->3)-beta-GalNAc-(1->4)-[alpha-Neu5Ac-(2->3)]-beta-Gal-(1->4)-beta-Glc-(1<->1')-Cer [cytoplasm] <=> alpha-Neu5Ac-(2->8)-alpha-Neu5Ac-(2->3)-beta-Gal-(1->3)-beta-GalNAc-(1->4)-[alpha-Neu5Ac-(2->3)]-beta-Gal-(1->4)-beta-Glc-(1<->1')-Cer [Golgi apparatus]

12. H2O transport, Golgi apparatus
   water [cytoplasm] <=> water [Golgi apparatus]

13. proton diffusion (Golgi)
   proton [Golgi apparatus] <=> proton [cytoplasm]

14. mannose efflux from Golgi apparatus
   D-mannose [Golgi apparatus] => D-mannose [cytoplasm]

15. 3-Phosphoadenylyl sufate Golgi transport
   3'-phosphonato-5'-adenylyl sulfate(4-) [cytoplasm] <=> 3'-phosphonato-5'-adenylyl sulfate(4-) [Golgi apparatus]
   Genes: HGNC:16872

16. adenosine 3,5-bisphosphate Golgi transport
   adenosine 3',5'-bismonophosphate(4-) [Golgi apparatus] => adenosine 3',5'-bismonophosphate(4-) [cytoplasm]

17. phosphate transport, Golgi apparatus
   hydrogenphosphate [Golgi apparatus] => hydrogenphosphate [cytoplasm]

18. Ser/Thr transport (from golgi to lysosome)
   protein-linked serine or threonine residue (O-glycosylation site) [Golgi apparatus] <=> protein-linked serine or threonine residue (O-glycosylation site) [lysosome]

19. sphingomyelin intracellular transport
   sphingomyelin d18:1(1+) [cytoplasm] <=> sphingomyelin d18:1(1+) [Golgi apparatus]

20. UDP-Gal Golgi transport via CMP antiport
   UDP-D-galactose(2-) [cytoplasm] + UMP(2-) [Golgi apparatus] <=> UDP-D-galactose(2-) [Golgi apparatus] + UMP(2-) [cytoplasm]
   Genes: HGNC:11022

21. UDP-GalNAc Golgi transport via CMP antiport
   UDP-N-acetyl-D-galactosamine(2-) [cytoplasm] + UMP(2-) [Golgi apparatus] <=> UDP-N-acetyl-D-galactosamine(2-) [Golgi apparatus] + UMP(2-) [cytoplasm]
   Genes: HGNC:11022

22. UDP-GlcNAc Golgi transport via CMP antiport
   UDP-N-acetyl-alpha-D-glucosamine(2-) [cytoplasm] + UMP(2-) [Golgi apparatus] <=> UDP-N-acetyl-alpha-D-glucosamine(2-) [Golgi apparatus] + UMP(2-) [cytoplasm]
   Genes: HGNC:20799

23. GDPFuc Golgi transport via CMP antiport
   GDP-L-fucose(2-) [cytoplasm] + GMP(2-) [Golgi apparatus] <=> GDP-L-fucose(2-) [Golgi apparatus] + GMP(2-) [cytoplasm]
   Genes: HGNC:20197

24. GMP transport (Golgi)
   GMP(2-) [cytoplasm] <=> GMP(2-) [Golgi apparatus]

Genes: HGNC:2205, HGNC:11021, HGNC:20197, HGNC:16872, HGNC:11022, HGNC:20799